ecModel_batch (SysBioChalmers/EnzymeConstrained_humanModels): Chondroitin / heparan sulfate biosynthesis
Organism: Homo sapiens
109 reactions and 28 genes.

1. (No1) (HMR_7200No1)
   [protein]-L-serine [endoplasmic reticulum] + UDP-xylose [endoplasmic reticulum] + 0.0076523 prot_Q9H1B5 [extracellular] -> H+ [endoplasmic reticulum] + UDP [endoplasmic reticulum] + Xyl-L-Ser-[protein] [endoplasmic reticulum]
   Genes: XYLT2

2. (No1) (HMR_7202No1)
   UDP-galactose [Golgi apparatus] + Xyl-L-Ser-[protein] [Golgi apparatus] + 5.4616e-08 prot_Q9UBV7 [extracellular] -> Gal-Xyl-L-Ser-[protein] [Golgi apparatus] + H+ [Golgi apparatus] + UDP [Golgi apparatus]
   Genes: B4GALT7

3. (No1) (HMR_7203No1)
   Gal-Xyl-L-Ser-[protein] [Golgi apparatus] + UDP-galactose [Golgi apparatus] + 5.4616e-08 prot_Q96L58 [extracellular] -> Gal2-Xyl-L-Ser-[protein] [Golgi apparatus] + H+ [Golgi apparatus] + UDP [Golgi apparatus]
   Genes: B3GALT6

4. (No1) (HMR_7205No1)
   Gal2-Xyl-L-Ser-[protein] [Golgi apparatus] + UDP-glucuronate [Golgi apparatus] + 0.00013072 prot_O94766 [extracellular] -> 3-beta-D-glucuronosyl-3-beta-D-galactosyl-4-beta-D-galactosyl-O-beta-D-xylosylprotein [Golgi apparatus] + H+ [Golgi apparatus] + UDP [Golgi apparatus]
   Genes: B3GAT3

5. (arm) (arm_HMR_7206)
   3-beta-D-glucuronosyl-3-beta-D-galactosyl-4-beta-D-galactosyl-O-beta-D-xylosylprotein + UDP-N-acetyl-D-galactosamine -> pmet_HMR_7206  (Golgi apparatus)
   Genes: CSGALNACT1 or CSGALNACT2

6. (No1) (HMR_7206No1)
   pmet_HMR_7206 [Golgi apparatus] + 8.0051e-05 prot_Q8TDX6 [extracellular] -> chondroitin sulfate precursor (GalNAc-GlcA-(Gal)2-Xyl-L-Ser (protein)) [Golgi apparatus] + H+ [Golgi apparatus] + UDP [Golgi apparatus]
   Genes: CSGALNACT1

7. (arm) (arm_HMR_7491)
   chondroitin sulfate precursor (GalNAc-GlcA-(Gal)2-Xyl-L-Ser (protein)) + 2 PAPS -> pmet_HMR_7491  (Golgi apparatus)
   Genes: CHST12 or CHST14 or CHST11

8. (No1) (HMR_7491No1)
   pmet_HMR_7491 [Golgi apparatus] + 55.5556 prot_Q9NRB3 [extracellular] -> chondroitin sulfate A (GalNAc4S-GlcA), B (IdoA2S-GalNAc4S), and E (GalNAc4,6diS-GlcA), precursor 1 [Golgi apparatus] + 2 H+ [Golgi apparatus] + 2 PAP [Golgi apparatus]
   Genes: CHST12

9. (No1) (HMR_7492No1)
   chondroitin sulfate A (GalNAc4S-GlcA), B (IdoA2S-GalNAc4S), and E (GalNAc4,6diS-GlcA), precursor 1 [Golgi apparatus] + 2 PAPS [Golgi apparatus] + 1.0769 prot_Q9NS84 [extracellular] -> chondroitin sulfate E (GalNAc4,6diS-GlcA), precursor 2 [Golgi apparatus] + 2 H+ [Golgi apparatus] + 2 PAP [Golgi apparatus]
   Genes: CHST7

10. (arm) (arm_HMR_7493)
   chondroitin sulfate E (GalNAc4,6diS-GlcA), precursor 2 + UDP-glucuronate -> pmet_HMR_7493  (Golgi apparatus)
   Genes: CHPF2 or CHPF or CHSY1

11. (No1) (HMR_7493No1)
   pmet_HMR_7493 [Golgi apparatus] + 5.0875e-08 prot_Q9P2E5 [extracellular] -> chondroitin sulfate E (GalNAc4,6diS-GlcA), precursor 3 [Golgi apparatus] + H+ [Golgi apparatus] + UDP [Golgi apparatus]
   Genes: CHPF2

12. (arm) (arm_HMR_7494)
   chondroitin sulfate E (GalNAc4,6diS-GlcA), precursor 3 + UDP-N-acetylglucosamine -> pmet_HMR_7494  (Golgi apparatus)
   Genes: CHPF or CHSY1 or CSGALNACT1 or CSGALNACT2

13. (No1) (HMR_7494No1)
   0.002451 prot_Q8IZ52 [extracellular] + pmet_HMR_7494 [Golgi apparatus] -> chondroitin sulfate E (GalNAc4,6diS-GlcA), precursor 4 [Golgi apparatus] + H+ [Golgi apparatus] + UDP [Golgi apparatus]
   Genes: CHPF

14. (arm) (arm_HMR_7551)
   chondroitin sulfate E (GalNAc4,6diS-GlcA), precursor 4 + PAPS -> pmet_HMR_7551  (Golgi apparatus)
   Genes: CHST12 or CHST14 or CHST11

15. (No1) (HMR_7551No1)
   55.5556 prot_Q9NRB3 [extracellular] + pmet_HMR_7551 [Golgi apparatus] -> chondroitin sulfate E (GalNAc4,6diS-GlcA), precursor 5a [Golgi apparatus] + H+ [Golgi apparatus] + PAP [Golgi apparatus]
   Genes: CHST12

16. (No1) (HMR_7553No1)
   chondroitin sulfate E (GalNAc4,6diS-GlcA), precursor 5a [Golgi apparatus] + PAPS [Golgi apparatus] + 1.0769 prot_Q9NS84 [extracellular] -> chondroitin sulfate E (GalNAc4,6diS-GlcA) proteoglycan [Golgi apparatus] + H+ [Golgi apparatus] + PAP [Golgi apparatus]
   Genes: CHST7

17. (No2) (HMR_7551No2)
   0.00053419 prot_Q8NCH0 [extracellular] + pmet_HMR_7551 [Golgi apparatus] -> chondroitin sulfate E (GalNAc4,6diS-GlcA), precursor 5a [Golgi apparatus] + H+ [Golgi apparatus] + PAP [Golgi apparatus]
   Genes: CHST14

18. (No3) (HMR_7551No3)
   55.5556 prot_Q9NPF2 [extracellular] + pmet_HMR_7551 [Golgi apparatus] -> chondroitin sulfate E (GalNAc4,6diS-GlcA), precursor 5a [Golgi apparatus] + H+ [Golgi apparatus] + PAP [Golgi apparatus]
   Genes: CHST11

19. (arm) (arm_HMR_7552)
   chondroitin sulfate E (GalNAc4,6diS-GlcA), precursor 4 + PAPS -> pmet_HMR_7552  (Golgi apparatus)
   Genes: CHST3 or CHST7 or CHST15

20. (No1) (HMR_7552No1)
   1.0769 prot_Q7LGC8 [extracellular] + pmet_HMR_7552 [Golgi apparatus] -> chondroitin sulfate E (GalNAc4,6diS-GlcA), precursor 5b [Golgi apparatus] + H+ [Golgi apparatus] + PAP [Golgi apparatus]
   Genes: CHST3

21. (No2) (HMR_7552No2)
   1.0769 prot_Q9NS84 [extracellular] + pmet_HMR_7552 [Golgi apparatus] -> chondroitin sulfate E (GalNAc4,6diS-GlcA), precursor 5b [Golgi apparatus] + H+ [Golgi apparatus] + PAP [Golgi apparatus]
   Genes: CHST7

22. (No3) (HMR_7552No3)
   0.00053419 prot_Q7LFX5 [extracellular] + pmet_HMR_7552 [Golgi apparatus] -> chondroitin sulfate E (GalNAc4,6diS-GlcA), precursor 5b [Golgi apparatus] + H+ [Golgi apparatus] + PAP [Golgi apparatus]
   Genes: CHST15

23. (No2) (HMR_7494No2)
   0.002451 prot_Q86X52 [extracellular] + pmet_HMR_7494 [Golgi apparatus] -> chondroitin sulfate E (GalNAc4,6diS-GlcA), precursor 4 [Golgi apparatus] + H+ [Golgi apparatus] + UDP [Golgi apparatus]
   Genes: CHSY1

24. (No3) (HMR_7494No3)
   0.00029869 prot_Q8TDX6 [extracellular] + pmet_HMR_7494 [Golgi apparatus] -> chondroitin sulfate E (GalNAc4,6diS-GlcA), precursor 4 [Golgi apparatus] + H+ [Golgi apparatus] + UDP [Golgi apparatus]
   Genes: CSGALNACT1

25. (No4) (HMR_7494No4)
   0.00029869 prot_Q8N6G5 [extracellular] + pmet_HMR_7494 [Golgi apparatus] -> chondroitin sulfate E (GalNAc4,6diS-GlcA), precursor 4 [Golgi apparatus] + H+ [Golgi apparatus] + UDP [Golgi apparatus]
   Genes: CSGALNACT2

26. (No2) (HMR_7493No2)
   pmet_HMR_7493 [Golgi apparatus] + 0.002451 prot_Q8IZ52 [extracellular] -> chondroitin sulfate E (GalNAc4,6diS-GlcA), precursor 3 [Golgi apparatus] + H+ [Golgi apparatus] + UDP [Golgi apparatus]
   Genes: CHPF

27. (No3) (HMR_7493No3)
   pmet_HMR_7493 [Golgi apparatus] + 0.002451 prot_Q86X52 [extracellular] -> chondroitin sulfate E (GalNAc4,6diS-GlcA), precursor 3 [Golgi apparatus] + H+ [Golgi apparatus] + UDP [Golgi apparatus]
   Genes: CHSY1

28. (arm) (arm_HMR_7495)
   chondroitin sulfate A (GalNAc4S-GlcA), B (IdoA2S-GalNAc4S), and E (GalNAc4,6diS-GlcA), precursor 1 + UDP-glucuronate -> pmet_HMR_7495  (Golgi apparatus)
   Genes: CHPF2 or CHPF or CHSY1

29. (No1) (HMR_7495No1)
   5.0875e-08 prot_Q9P2E5 [extracellular] + pmet_HMR_7495 [Golgi apparatus] -> chondroitin sulfate A (GalNAc4S-GlcA) and B (IdoA2S-GalNAc4S), precursor 2 [Golgi apparatus] + H+ [Golgi apparatus] + UDP [Golgi apparatus]
   Genes: CHPF2

30. (arm) (arm_HMR_7496)
   chondroitin sulfate A (GalNAc4S-GlcA) and B (IdoA2S-GalNAc4S), precursor 2 + UDP-N-acetylglucosamine -> pmet_HMR_7496  (Golgi apparatus)
   Genes: CHPF or CHSY1 or CSGALNACT1 or CSGALNACT2

31. (No1) (HMR_7496No1)
   0.002451 prot_Q8IZ52 [extracellular] + pmet_HMR_7496 [Golgi apparatus] -> chondroitin sulfate A (GalNAc4S-GlcA) and B (IdoA2S-GalNAc4S), precursor 3 [Golgi apparatus] + H+ [Golgi apparatus] + UDP [Golgi apparatus]
   Genes: CHPF

32. HMR_7497
   chondroitin sulfate A (GalNAc4S-GlcA) and B (IdoA2S-GalNAc4S), precursor 3 -> chondroitin sulfate B (IdoA2S-GalNAc4S), precursor 4  (Golgi apparatus)

33. (arm) (arm_HMR_7509)
   chondroitin sulfate B (IdoA2S-GalNAc4S), precursor 4 + PAPS -> pmet_HMR_7509  (Golgi apparatus)
   Genes: CHST12 or CHST14 or CHST11

34. (No1) (HMR_7509No1)
   55.5556 prot_Q9NRB3 [extracellular] + pmet_HMR_7509 [Golgi apparatus] -> chondroitin sulfate B (IdoA2S-GalNAc4s), precursor 5 [Golgi apparatus] + H+ [Golgi apparatus] + PAP [Golgi apparatus]
   Genes: CHST12

35. (arm) (arm_HMR_7510)
   chondroitin sulfate B (IdoA2S-GalNAc4s), precursor 5 + PAPS -> pmet_HMR_7510  (Golgi apparatus)
   Genes: DSE or UST

36. (No1) (HMR_7510No1)
   pmet_HMR_7510 [Golgi apparatus] + 2.3148e-08 prot_Q9UL01 [extracellular] -> chondroitin sulfate B - dermatan sulfate (IdoA2S-GalNAc4S) proteoglycan [Golgi apparatus] + H+ [Golgi apparatus] + PAP [Golgi apparatus]
   Genes: DSE

37. (No2) (HMR_7510No2)
   0.00053419 prot_Q9Y2C2 [extracellular] + pmet_HMR_7510 [Golgi apparatus] -> chondroitin sulfate B - dermatan sulfate (IdoA2S-GalNAc4S) proteoglycan [Golgi apparatus] + H+ [Golgi apparatus] + PAP [Golgi apparatus]
   Genes: UST

38. (No2) (HMR_7509No2)
   0.00053419 prot_Q8NCH0 [extracellular] + pmet_HMR_7509 [Golgi apparatus] -> chondroitin sulfate B (IdoA2S-GalNAc4s), precursor 5 [Golgi apparatus] + H+ [Golgi apparatus] + PAP [Golgi apparatus]
   Genes: CHST14

39. (No3) (HMR_7509No3)
   55.5556 prot_Q9NPF2 [extracellular] + pmet_HMR_7509 [Golgi apparatus] -> chondroitin sulfate B (IdoA2S-GalNAc4s), precursor 5 [Golgi apparatus] + H+ [Golgi apparatus] + PAP [Golgi apparatus]
   Genes: CHST11

40. (arm) (arm_HMR_7498)
   chondroitin sulfate A (GalNAc4S-GlcA) and B (IdoA2S-GalNAc4S), precursor 3 + PAPS -> pmet_HMR_7498  (Golgi apparatus)
   Genes: CHST12 or CHST14 or CHST11

41. (No1) (HMR_7498No1)
   55.5556 prot_Q9NRB3 [extracellular] + pmet_HMR_7498 [Golgi apparatus] -> chondroitin sulfate A (GalNAc4S-GlcA) proteoglycan [Golgi apparatus] + H+ [Golgi apparatus] + PAP [Golgi apparatus]
   Genes: CHST12

42. (No2) (HMR_7498No2)
   0.00053419 prot_Q8NCH0 [extracellular] + pmet_HMR_7498 [Golgi apparatus] -> chondroitin sulfate A (GalNAc4S-GlcA) proteoglycan [Golgi apparatus] + H+ [Golgi apparatus] + PAP [Golgi apparatus]
   Genes: CHST14

43. (No3) (HMR_7498No3)
   55.5556 prot_Q9NPF2 [extracellular] + pmet_HMR_7498 [Golgi apparatus] -> chondroitin sulfate A (GalNAc4S-GlcA) proteoglycan [Golgi apparatus] + H+ [Golgi apparatus] + PAP [Golgi apparatus]
   Genes: CHST11

44. (No2) (HMR_7496No2)
   0.002451 prot_Q86X52 [extracellular] + pmet_HMR_7496 [Golgi apparatus] -> chondroitin sulfate A (GalNAc4S-GlcA) and B (IdoA2S-GalNAc4S), precursor 3 [Golgi apparatus] + H+ [Golgi apparatus] + UDP [Golgi apparatus]
   Genes: CHSY1

45. (No3) (HMR_7496No3)
   0.00029869 prot_Q8TDX6 [extracellular] + pmet_HMR_7496 [Golgi apparatus] -> chondroitin sulfate A (GalNAc4S-GlcA) and B (IdoA2S-GalNAc4S), precursor 3 [Golgi apparatus] + H+ [Golgi apparatus] + UDP [Golgi apparatus]
   Genes: CSGALNACT1

46. (No4) (HMR_7496No4)
   0.00029869 prot_Q8N6G5 [extracellular] + pmet_HMR_7496 [Golgi apparatus] -> chondroitin sulfate A (GalNAc4S-GlcA) and B (IdoA2S-GalNAc4S), precursor 3 [Golgi apparatus] + H+ [Golgi apparatus] + UDP [Golgi apparatus]
   Genes: CSGALNACT2

47. (No2) (HMR_7495No2)
   0.002451 prot_Q8IZ52 [extracellular] + pmet_HMR_7495 [Golgi apparatus] -> chondroitin sulfate A (GalNAc4S-GlcA) and B (IdoA2S-GalNAc4S), precursor 2 [Golgi apparatus] + H+ [Golgi apparatus] + UDP [Golgi apparatus]
   Genes: CHPF

48. (No3) (HMR_7495No3)
   0.002451 prot_Q86X52 [extracellular] + pmet_HMR_7495 [Golgi apparatus] -> chondroitin sulfate A (GalNAc4S-GlcA) and B (IdoA2S-GalNAc4S), precursor 2 [Golgi apparatus] + H+ [Golgi apparatus] + UDP [Golgi apparatus]
   Genes: CHSY1

49. (No2) (HMR_7491No2)
   pmet_HMR_7491 [Golgi apparatus] + 0.00053419 prot_Q8NCH0 [extracellular] -> chondroitin sulfate A (GalNAc4S-GlcA), B (IdoA2S-GalNAc4S), and E (GalNAc4,6diS-GlcA), precursor 1 [Golgi apparatus] + 2 H+ [Golgi apparatus] + 2 PAP [Golgi apparatus]
   Genes: CHST14

50. (No3) (HMR_7491No3)
   pmet_HMR_7491 [Golgi apparatus] + 55.5556 prot_Q9NPF2 [extracellular] -> chondroitin sulfate A (GalNAc4S-GlcA), B (IdoA2S-GalNAc4S), and E (GalNAc4,6diS-GlcA), precursor 1 [Golgi apparatus] + 2 H+ [Golgi apparatus] + 2 PAP [Golgi apparatus]
   Genes: CHST11

51. (arm) (arm_HMR_7519)
   chondroitin sulfate precursor (GalNAc-GlcA-(Gal)2-Xyl-L-Ser (protein)) + 2 PAPS -> pmet_HMR_7519  (Golgi apparatus)
   Genes: CHST3 or CHST7 or CHST15

52. (No1) (HMR_7519No1)
   pmet_HMR_7519 [Golgi apparatus] + 1.0769 prot_Q7LGC8 [extracellular] -> chondroitin sulfate C (GalNAc6S-GlcA) and D (GlcNAc6S-GlcA2S), precursor 1 [Golgi apparatus] + 2 H+ [Golgi apparatus] + 2 PAP [Golgi apparatus]
   Genes: CHST3

53. (arm) (arm_HMR_7520)
   chondroitin sulfate C (GalNAc6S-GlcA) and D (GlcNAc6S-GlcA2S), precursor 1 + UDP-glucuronate -> pmet_HMR_7520  (Golgi apparatus)
   Genes: CHPF2 or CHPF or CHSY1

54. (No1) (HMR_7520No1)
   5.0875e-08 prot_Q9P2E5 [extracellular] + pmet_HMR_7520 [Golgi apparatus] -> chondroitin sulfate C (GalNAc6S-GlcA), precursor 2 [Golgi apparatus] + H+ [Golgi apparatus] + UDP [Golgi apparatus]
   Genes: CHPF2

55. (arm) (arm_HMR_7521)
   chondroitin sulfate C (GalNAc6S-GlcA), precursor 2 + UDP-N-acetylglucosamine -> pmet_HMR_7521  (Golgi apparatus)
   Genes: CHPF or CHSY1 or CSGALNACT1 or CSGALNACT2

56. (No1) (HMR_7521No1)
   0.002451 prot_Q8IZ52 [extracellular] + pmet_HMR_7521 [Golgi apparatus] -> chondroitin sulfate C (GalNAc6S-GlcA), precursor 3 [Golgi apparatus] + H+ [Golgi apparatus] + UDP [Golgi apparatus]
   Genes: CHPF

57. (arm) (arm_HMR_7522)
   chondroitin sulfate C (GalNAc6S-GlcA), precursor 3 + PAPS -> pmet_HMR_7522  (Golgi apparatus)
   Genes: CHST3 or CHST7 or CHST15

58. (No1) (HMR_7522No1)
   1.0769 prot_Q7LGC8 [extracellular] + pmet_HMR_7522 [Golgi apparatus] -> chondroitin sulfate C (GalNAc6S-GlcA) proteoglycan [Golgi apparatus] + H+ [Golgi apparatus] + PAP [Golgi apparatus]
   Genes: CHST3

59. (No2) (HMR_7522No2)
   1.0769 prot_Q9NS84 [extracellular] + pmet_HMR_7522 [Golgi apparatus] -> chondroitin sulfate C (GalNAc6S-GlcA) proteoglycan [Golgi apparatus] + H+ [Golgi apparatus] + PAP [Golgi apparatus]
   Genes: CHST7

60. (No3) (HMR_7522No3)
   0.00053419 prot_Q7LFX5 [extracellular] + pmet_HMR_7522 [Golgi apparatus] -> chondroitin sulfate C (GalNAc6S-GlcA) proteoglycan [Golgi apparatus] + H+ [Golgi apparatus] + PAP [Golgi apparatus]
   Genes: CHST15

61. (No2) (HMR_7521No2)
   0.002451 prot_Q86X52 [extracellular] + pmet_HMR_7521 [Golgi apparatus] -> chondroitin sulfate C (GalNAc6S-GlcA), precursor 3 [Golgi apparatus] + H+ [Golgi apparatus] + UDP [Golgi apparatus]
   Genes: CHSY1

62. (No3) (HMR_7521No3)
   0.00029869 prot_Q8TDX6 [extracellular] + pmet_HMR_7521 [Golgi apparatus] -> chondroitin sulfate C (GalNAc6S-GlcA), precursor 3 [Golgi apparatus] + H+ [Golgi apparatus] + UDP [Golgi apparatus]
   Genes: CSGALNACT1

63. (No4) (HMR_7521No4)
   0.00029869 prot_Q8N6G5 [extracellular] + pmet_HMR_7521 [Golgi apparatus] -> chondroitin sulfate C (GalNAc6S-GlcA), precursor 3 [Golgi apparatus] + H+ [Golgi apparatus] + UDP [Golgi apparatus]
   Genes: CSGALNACT2

64. (No2) (HMR_7520No2)
   0.002451 prot_Q8IZ52 [extracellular] + pmet_HMR_7520 [Golgi apparatus] -> chondroitin sulfate C (GalNAc6S-GlcA), precursor 2 [Golgi apparatus] + H+ [Golgi apparatus] + UDP [Golgi apparatus]
   Genes: CHPF

65. (No3) (HMR_7520No3)
   0.002451 prot_Q86X52 [extracellular] + pmet_HMR_7520 [Golgi apparatus] -> chondroitin sulfate C (GalNAc6S-GlcA), precursor 2 [Golgi apparatus] + H+ [Golgi apparatus] + UDP [Golgi apparatus]
   Genes: CHSY1

66. (No1) (HMR_7534No1)
   chondroitin sulfate C (GalNAc6S-GlcA) and D (GlcNAc6S-GlcA2S), precursor 1 [Golgi apparatus] + PAPS [Golgi apparatus] + 0.00053419 prot_Q9Y2C2 [extracellular] -> chondroitin sulfate D (GlcNAc6S-GlcA2S) precursor 2 [Golgi apparatus] + H+ [Golgi apparatus] + PAP [Golgi apparatus]
   Genes: UST

67. (arm) (arm_HMR_7535)
   chondroitin sulfate D (GlcNAc6S-GlcA2S) precursor 2 + UDP-glucuronate -> pmet_HMR_7535  (Golgi apparatus)
   Genes: CHPF2 or CHPF or CHSY1

68. (No1) (HMR_7535No1)
   5.0875e-08 prot_Q9P2E5 [extracellular] + pmet_HMR_7535 [Golgi apparatus] -> chondroitin sulfate D (GlcNAc6S-GlcA2S), precursor 3 [Golgi apparatus] + H+ [Golgi apparatus] + UDP [Golgi apparatus]
   Genes: CHPF2

69. (arm) (arm_HMR_7536)
   chondroitin sulfate D (GlcNAc6S-GlcA2S), precursor 3 + UDP-N-acetylglucosamine -> pmet_HMR_7536  (Golgi apparatus)
   Genes: CHPF or CHSY1 or CSGALNACT1 or CSGALNACT2

70. (No1) (HMR_7536No1)
   0.002451 prot_Q8IZ52 [extracellular] + pmet_HMR_7536 [Golgi apparatus] -> chondroitin sulfate D (GlcNAc6S-GlcA2S), precursor 4 [Golgi apparatus] + H+ [Golgi apparatus] + UDP [Golgi apparatus]
   Genes: CHPF

71. (arm) (arm_HMR_7537)
   chondroitin sulfate D (GlcNAc6S-GlcA2S), precursor 4 + PAPS -> pmet_HMR_7537  (Golgi apparatus)
   Genes: CHST3 or CHST7 or CHST15

72. (No1) (HMR_7537No1)
   1.0769 prot_Q7LGC8 [extracellular] + pmet_HMR_7537 [Golgi apparatus] -> chondroitin sulfate D (GlcNAc6S-GlcA2S), precursor 5 [Golgi apparatus] + H+ [Golgi apparatus] + PAP [Golgi apparatus]
   Genes: CHST3

73. (No1) (HMR_7538No1)
   chondroitin sulfate D (GlcNAc6S-GlcA2S), precursor 5 [Golgi apparatus] + PAPS [Golgi apparatus] + 0.00053419 prot_Q9Y2C2 [extracellular] -> chondroitin sulfate D (GlcNAc6S-GlcA2S) proteoglycan [Golgi apparatus] + H+ [Golgi apparatus] + PAP [Golgi apparatus]
   Genes: UST

74. (No2) (HMR_7537No2)
   1.0769 prot_Q9NS84 [extracellular] + pmet_HMR_7537 [Golgi apparatus] -> chondroitin sulfate D (GlcNAc6S-GlcA2S), precursor 5 [Golgi apparatus] + H+ [Golgi apparatus] + PAP [Golgi apparatus]
   Genes: CHST7

75. (No3) (HMR_7537No3)
   0.00053419 prot_Q7LFX5 [extracellular] + pmet_HMR_7537 [Golgi apparatus] -> chondroitin sulfate D (GlcNAc6S-GlcA2S), precursor 5 [Golgi apparatus] + H+ [Golgi apparatus] + PAP [Golgi apparatus]
   Genes: CHST15

76. (No2) (HMR_7536No2)
   0.002451 prot_Q86X52 [extracellular] + pmet_HMR_7536 [Golgi apparatus] -> chondroitin sulfate D (GlcNAc6S-GlcA2S), precursor 4 [Golgi apparatus] + H+ [Golgi apparatus] + UDP [Golgi apparatus]
   Genes: CHSY1

77. (No3) (HMR_7536No3)
   0.00029869 prot_Q8TDX6 [extracellular] + pmet_HMR_7536 [Golgi apparatus] -> chondroitin sulfate D (GlcNAc6S-GlcA2S), precursor 4 [Golgi apparatus] + H+ [Golgi apparatus] + UDP [Golgi apparatus]
   Genes: CSGALNACT1

78. (No4) (HMR_7536No4)
   0.00029869 prot_Q8N6G5 [extracellular] + pmet_HMR_7536 [Golgi apparatus] -> chondroitin sulfate D (GlcNAc6S-GlcA2S), precursor 4 [Golgi apparatus] + H+ [Golgi apparatus] + UDP [Golgi apparatus]
   Genes: CSGALNACT2

79. (No2) (HMR_7535No2)
   0.002451 prot_Q8IZ52 [extracellular] + pmet_HMR_7535 [Golgi apparatus] -> chondroitin sulfate D (GlcNAc6S-GlcA2S), precursor 3 [Golgi apparatus] + H+ [Golgi apparatus] + UDP [Golgi apparatus]
   Genes: CHPF

80. (No3) (HMR_7535No3)
   0.002451 prot_Q86X52 [extracellular] + pmet_HMR_7535 [Golgi apparatus] -> chondroitin sulfate D (GlcNAc6S-GlcA2S), precursor 3 [Golgi apparatus] + H+ [Golgi apparatus] + UDP [Golgi apparatus]
   Genes: CHSY1

81. (No2) (HMR_7519No2)
   1.0769 prot_Q9NS84 [extracellular] + pmet_HMR_7519 [Golgi apparatus] -> chondroitin sulfate C (GalNAc6S-GlcA) and D (GlcNAc6S-GlcA2S), precursor 1 [Golgi apparatus] + 2 H+ [Golgi apparatus] + 2 PAP [Golgi apparatus]
   Genes: CHST7

82. (No3) (HMR_7519No3)
   pmet_HMR_7519 [Golgi apparatus] + 0.00053419 prot_Q7LFX5 [extracellular] -> chondroitin sulfate C (GalNAc6S-GlcA) and D (GlcNAc6S-GlcA2S), precursor 1 [Golgi apparatus] + 2 H+ [Golgi apparatus] + 2 PAP [Golgi apparatus]
   Genes: CHST15

83. (No2) (HMR_7206No2)
   pmet_HMR_7206 [Golgi apparatus] + 8.0051e-05 prot_Q8N6G5 [extracellular] -> chondroitin sulfate precursor (GalNAc-GlcA-(Gal)2-Xyl-L-Ser (protein)) [Golgi apparatus] + H+ [Golgi apparatus] + UDP [Golgi apparatus]
   Genes: CSGALNACT2

84. (arm) (arm_HMR_7207)
   3-beta-D-glucuronosyl-3-beta-D-galactosyl-4-beta-D-galactosyl-O-beta-D-xylosylprotein + UDP-N-acetylglucosamine -> pmet_HMR_7207  (Golgi apparatus)
   Genes: EXTL3 or EXTL2

85. (No1) (HMR_7207No1)
   pmet_HMR_7207 [Golgi apparatus] + 0.00029869 prot_O43909 [extracellular] -> H+ [Golgi apparatus] + heparan sulfate, precursor 1 [Golgi apparatus] + UDP [Golgi apparatus]
   Genes: EXTL3

86. (No1) (HMR_7208No1)
   heparan sulfate, precursor 1 [Golgi apparatus] + UDP-glucuronate [Golgi apparatus] + 5.0875e-08 prot_Q16394 [extracellular] + 5.0875e-08 prot_Q93063 [extracellular] -> H+ [Golgi apparatus] + heparan sulfate, precursor 2 [Golgi apparatus] + UDP [Golgi apparatus]
   Genes: EXT2 and EXT1

87. (arm) (arm_HMR_7209)
   heparan sulfate, precursor 2 + UDP-N-acetylglucosamine -> pmet_HMR_7209  (Golgi apparatus)
   Genes: (EXT2 and EXT1) or EXTL3

88. (No1) (HMR_7209No1)
   0.00029869 prot_Q16394 [extracellular] + 0.00029869 prot_Q93063 [extracellular] + pmet_HMR_7209 [Golgi apparatus] -> H+ [Golgi apparatus] + heparan sulfate, precursor 3 [Golgi apparatus] + UDP [Golgi apparatus]
   Genes: EXT2 and EXT1

89. (No1) (HMR_7210No1)
   heparan sulfate, precursor 3 [Golgi apparatus] + UDP-glucuronate [Golgi apparatus] + 5.0875e-08 prot_Q16394 [extracellular] + 5.0875e-08 prot_Q93063 [extracellular] -> H+ [Golgi apparatus] + heparan sulfate, precursor 4 [Golgi apparatus] + UDP [Golgi apparatus]
   Genes: EXT2 and EXT1

90. (arm) (arm_HMR_7211)
   heparan sulfate, precursor 4 + UDP-N-acetylglucosamine -> pmet_HMR_7211  (Golgi apparatus)
   Genes: (EXT2 and EXT1) or EXTL3

91. (No1) (HMR_7211No1)
   0.00029869 prot_Q16394 [extracellular] + 0.00029869 prot_Q93063 [extracellular] + pmet_HMR_7211 [Golgi apparatus] -> H+ [Golgi apparatus] + heparan sulfate, precursor 5 [Golgi apparatus] + UDP [Golgi apparatus]
   Genes: EXT2 and EXT1

92. (No1) (HMR_7212No1)
   heparan sulfate, precursor 5 [Golgi apparatus] + UDP-glucuronate [Golgi apparatus] + 5.0875e-08 prot_Q16394 [extracellular] + 5.0875e-08 prot_Q93063 [extracellular] -> H+ [Golgi apparatus] + heparan sulfate, precursor 6 [Golgi apparatus] + UDP [Golgi apparatus]
   Genes: EXT2 and EXT1

93. (arm) (arm_HMR_7213)
   heparan sulfate, precursor 6 + UDP-N-acetylglucosamine -> pmet_HMR_7213  (Golgi apparatus)
   Genes: (EXT2 and EXT1) or EXTL3

94. (No1) (HMR_7213No1)
   0.00029869 prot_Q16394 [extracellular] + 0.00029869 prot_Q93063 [extracellular] + pmet_HMR_7213 [Golgi apparatus] -> H+ [Golgi apparatus] + heparan sulfate, precursor 7 [Golgi apparatus] + UDP [Golgi apparatus]
   Genes: EXT2 and EXT1

95. (No1) (HMR_7214No1)
   heparan sulfate, precursor 7 [Golgi apparatus] + UDP-glucuronate [Golgi apparatus] + 5.0875e-08 prot_Q16394 [extracellular] + 5.0875e-08 prot_Q93063 [extracellular] -> H+ [Golgi apparatus] + heparan sulfate, precursor 8 [Golgi apparatus] + UDP [Golgi apparatus]
   Genes: EXT2 and EXT1

96. (arm) (arm_HMR_7215)
   heparan sulfate, precursor 8 + UDP-N-acetylglucosamine -> pmet_HMR_7215  (Golgi apparatus)
   Genes: (EXT2 and EXT1) or EXTL3

97. (No1) (HMR_7215No1)
   0.00029869 prot_Q16394 [extracellular] + 0.00029869 prot_Q93063 [extracellular] + pmet_HMR_7215 [Golgi apparatus] -> H+ [Golgi apparatus] + heparan sulfate, precursor 9 [Golgi apparatus] + UDP [Golgi apparatus]
   Genes: EXT2 and EXT1

98. (arm) (arm_HMR_7216)
   4 H2O + heparan sulfate, precursor 9 + 4 PAPS -> pmet_HMR_7216  (Golgi apparatus)
   Genes: NDST1 or NDST2 or ENSG00000272916

99. (No1) (HMR_7216No1)
   8.8113e-05 prot_P52848 [extracellular] + pmet_HMR_7216 [Golgi apparatus] -> 4 acetate [Golgi apparatus] + 4 H+ [Golgi apparatus] + heparan sulfate, precursor 10 [Golgi apparatus] + 4 PAP [Golgi apparatus]
   Genes: NDST1

100. (No1) (HMR_7217No1)
   heparan sulfate, precursor 10 [Golgi apparatus] + 4.4803e-07 prot_O94923 [extracellular] -> heparan sulfate, precursor 11 [Golgi apparatus]
   Genes: GLCE

101. (No1) (HMR_7218No1)
   heparan sulfate, precursor 11 [Golgi apparatus] + 2 PAPS [Golgi apparatus] + 0.00053419 prot_Q7LGA3 [extracellular] -> 2 H+ [Golgi apparatus] + heparan sulfate, precursor 12 [Golgi apparatus] + 2 PAP [Golgi apparatus]
   Genes: HS2ST1

102. (No1) (HMR_7219No1)
   heparan sulfate, precursor 12 [Golgi apparatus] + 3 PAPS [Golgi apparatus] + 0.00053419 prot_O60243 [extracellular] -> 3 H+ [Golgi apparatus] + heparan sulfate, precursor 13 [Golgi apparatus] + 3 PAP [Golgi apparatus]
   Genes: HS6ST1

103. (No1) (HMR_7220No1)
   heparan sulfate, precursor 13 [Golgi apparatus] + PAPS [Golgi apparatus] + 0.00053419 prot_O14792 [extracellular] -> H+ [Golgi apparatus] + heparan sulfate, precursor 14 [Golgi apparatus] + PAP [Golgi apparatus]
   Genes: HS3ST1

104. (No2) (HMR_7216No2)
   8.8113e-05 prot_P52849 [extracellular] + pmet_HMR_7216 [Golgi apparatus] -> 4 acetate [Golgi apparatus] + 4 H+ [Golgi apparatus] + heparan sulfate, precursor 10 [Golgi apparatus] + 4 PAP [Golgi apparatus]
   Genes: NDST2

105. (No2) (HMR_7215No2)
   0.00029869 prot_O43909 [extracellular] + pmet_HMR_7215 [Golgi apparatus] -> H+ [Golgi apparatus] + heparan sulfate, precursor 9 [Golgi apparatus] + UDP [Golgi apparatus]
   Genes: EXTL3

106. (No2) (HMR_7213No2)
   0.00029869 prot_O43909 [extracellular] + pmet_HMR_7213 [Golgi apparatus] -> H+ [Golgi apparatus] + heparan sulfate, precursor 7 [Golgi apparatus] + UDP [Golgi apparatus]
   Genes: EXTL3

107. (No2) (HMR_7211No2)
   0.00029869 prot_O43909 [extracellular] + pmet_HMR_7211 [Golgi apparatus] -> H+ [Golgi apparatus] + heparan sulfate, precursor 5 [Golgi apparatus] + UDP [Golgi apparatus]
   Genes: EXTL3

108. (No2) (HMR_7209No2)
   0.00029869 prot_O43909 [extracellular] + pmet_HMR_7209 [Golgi apparatus] -> H+ [Golgi apparatus] + heparan sulfate, precursor 3 [Golgi apparatus] + UDP [Golgi apparatus]
   Genes: EXTL3

109. (No2) (HMR_7207No2)
   pmet_HMR_7207 [Golgi apparatus] + 0.00029869 prot_Q9UBQ6 [extracellular] -> H+ [Golgi apparatus] + heparan sulfate, precursor 1 [Golgi apparatus] + UDP [Golgi apparatus]
   Genes: EXTL2

Genes: XYLT2, B4GALT7, B3GALT6, B3GAT3, CSGALNACT1, CSGALNACT2, EXTL3, EXTL2, EXT2, EXT1, NDST1, NDST2, ENSG00000272916, GLCE, HS2ST1, HS6ST1, HS3ST1, CHST12, CHST14, CHST11, CHST7, CHPF2, CHPF, CHSY1, DSE, UST, CHST3, CHST15